Cardiolipin Biosynthesis CL(10:0/14:0/16:1(11Z)/20:1(11Z)) (PW004100)

Organism: Saccharomyces cerevisiae S288C
Source: YMDB

Proteins:
Probable 1-acyl-sn-glycerol-3-phosphate acyltransferase (SLC1, YDL052C, P33333); Glycerol-3-phosphate O-acyltransferase 1 (GPT1, YBL011W, P32784); Glycerol-3-phosphate O-acyltransferase 2 (GPT2, YKR067W, P36148); Lysophospholipid acyltransferase (ALE1, YOR175C, Q08548); CDP-diacylglycerol--glycerol-3-phosphate 3-phosphatidyltransferase (PGS1, YCL004W, P25578); Phosphatidate cytidylyltransferase (CDS1, YBR029C, P38221); Cardiolipin synthase (CRD1, YDL142C, Q07560); Lipase 5 (TGL5, YOR081C, Q12043); Lipase 4 (TGL4, YKR089C, P36165); Phosphatidylglycerophosphatase GEP4, mitochondrial (GEP4, YHR100C, P38812); Taz1p (N1NWI7); Cld1p (N1P9W4); Mitochondrial distribution and morphology protein 35 (MDM35, YKL053C-A, O60200); Mitochondrial distribution and morphology protein 10 (MDM10, YAL010C, P18409); Maintenance of mitochondrial morphology protein 1 (MMM1, YLL006W, P41800); Mitochondrial distribution and morphology protein 34 (MDM34, YGL219C, P53083); Phosphatidate cytidylyltransferase, mitochondrial (TAM41, YGR046W, P53230); Protein UPS1, mitochondrial (UPS1, YLR193C, Q05776); Lysophosphatidic acid:oleoyl-CoA acyltransferase 1 (LOA1, YPR139C, Q06508); Mitochondrial distribution and morphology protein 12 (MDM12, YOL009C, Q92328)

Metabolites:
Coenzyme A; Glycerol 3-phosphate; Pyrophosphate; LPA(16:0/0:0); Cytidine triphosphate; Palmityl-CoA; Dihydroxyacetone phosphate; Cytidine monophosphate; NADPH; NADP; hexadec-2-enoyl-CoA; palmitoyl-CoA; hydron; water; phosphate; PA(16:0/16:1(9Z)); CL(10:0/14:0/16:1(11Z)/20:1(11Z)); 1-MLCL(0:0/16:0/16:0/16:0); 2-MLCL(16:0/16:0/16:0/0:0); CDP-DG(10:0/14:0); CDP-DG(16:1(11Z)/20:1(11Z)); PA(10:0/14:0); PGP(16:0/16:0); PG(16:0/16:0); Glycerone phosphate

Reactions of these enzymes among the pathway's metabolites:
1. PA(10:0/14:0) + Hydrogen Ion + Cytidine triphosphate => Pyrophosphate + CDP-DG(10:0/14:0); enzyme: Phosphatidate cytidylyltransferase (CDS1), Phosphatidate cytidylyltransferase, mitochondrial (TAM41)
2. CDP-DG(10:0/14:0) + Glycerol 3-phosphate => PGP(16:0/16:0) + Hydrogen Ion + Cytidine monophosphate; enzyme: CDP-diacylglycerol--glycerol-3-phosphate 3-phosphatidyltransferase (PGS1)
3. PGP(16:0/16:0) + water => phosphate + PG(16:0/16:0); enzyme: Phosphatidylglycerophosphatase GEP4, mitochondrial (GEP4)
4. PG(16:0/16:0) + CDP-DG(16:1(11Z)/20:1(11Z)) => Cytidine monophosphate + Hydrogen Ion + CL(10:0/14:0/16:1(11Z)/20:1(11Z)); enzyme: Cardiolipin synthase (CRD1)
5. CL(10:0/14:0/16:1(11Z)/20:1(11Z)) => 1-MLCL(0:0/16:0/16:0/16:0); enzyme: Cld1p (N1P9W4)
6. 2-MLCL(16:0/16:0/16:0/0:0) => CL(10:0/14:0/16:1(11Z)/20:1(11Z)); enzyme: Taz1p (N1NWI7)